Glycine, serine and threonine metabolism in Flavonifractor plautii
Subsystem of KBase model GCF_001688625.2, a genome-scale metabolic model of Flavonifractor plautii. It holds 18 reactions and 23 genes.
The model file names no subsystems; reactions are grouped by the subsystem or pathway that their identifiers have in BiGG, VMH, KEGG or MetaCyc, so a group may be only a fragment of its pathway.

- ATP + L-Aspartate <-> ADP + 4-Phospho-L-aspartate in the cytosol. ATP:L-aspartate 4-phosphotransferase (EC 2.7.2.4), encoded by A4U99_RS08320.
- NADPH + H+ + 4-Phospho-L-aspartate -> NADP + Phosphate + L-Aspartate4-semialdehyde in the cytosol. L-Aspartate-4-semialdehyde:NADP+ oxidoreductase (phosphorylating) (EC 1.2.1.11), encoded by A4U99_RS09775.
- NAD + L-Homoserine <-> NADH + H+ + L-Aspartate4-semialdehyde in the cytosol. L-Homoserine:NAD+ oxidoreductase (EC 1.1.1.3), encoded by A4U99_RS08315.
- NADP + L-Homoserine <-> NADPH + H+ + L-Aspartate4-semialdehyde in the cytosol. L-Homoserine:NADP+ oxidoreductase (EC 1.1.1.3), encoded by A4U99_RS08315.
- ATP + Glycerate <-> ADP + H+ + 3-Phosphoglycerate in the cytosol. ATP:(R)-glycerate 3-phosphotransferase (EC 2.7.1.31), encoded by A4U99_RS15755.
- NAD + 3-Phosphoglycerate <-> NADH + H+ + 3-Phosphonooxypyruvate in the cytosol. 3-Phospho-D-glycerate:NAD+ 2-oxidoreductase (EC 1.1.1.95), encoded by A4U99_RS18330 and A4U99_RS03695 and A4U99_RS15675 and A4U99_RS05200.
- 2-Oxoglutarate + phosphoserine <-> L-Glutamate + 3-Phosphonooxypyruvate in the cytosol. 3-Phosphoserine:2-oxoglutarate aminotransferase (EC 2.6.1.52), encoded by A4U99_RS03685 and A4U99_RS03690.
- ATP + L-Homoserine <-> ADP + H+ + O-Phospho-L-homoserine in the cytosol. ATP:L-homoserine O-phosphotransferase (EC 2.7.1.39), encoded by A4U99_RS14135.
- H2O + O-Phospho-L-homoserine -> Phosphate + L-Threonine in the cytosol. O-phospho-L-homoserine phosphate-lyase (adding water;L-threonine-forming) (EC 4.2.3.1, 4.2.99.2), encoded by A4U99_RS09190 and A4U99_RS00215.
- L-Threonine -> NH3 + 2-Oxobutyrate in the cytosol. L-threonine ammonia-lyase (2-oxobutanoate-forming) (EC 4.3.1.19), encoded by A4U99_RS05415.
- L-Threonine <-> Glycine + Acetaldehyde in the cytosol. L-threonine acetaldehyde-lyase (glycine-forming) (EC 4.1.2.5), encoded by A4U99_RS11375.
- H2O + Glycine + 5-10-Methylenetetrahydrofolate <-> L-Serine + Tetrahydrofolate in the cytosol. 5,10-Methylenetetrahydrofolate:glycine hydroxymethyltransferase (EC 2.1.2.1), encoded by A4U99_RS10435.
- L-Serine -> NH3 + Pyruvate in the cytosol. L-serine ammonia-lyase (EC 4.2.1.13, 4.3.1.17, 4.3.1.19), encoded by A4U99_RS02220 and A4U99_RS02225.
- L-Serine + Indoleglycerol phosphate -> H2O + L-Tryptophan + Glyceraldehyde3-phosphate in the cytosol. L-serine hydro-lyase [adding 1-C-(indol-3-yl)glycerol 3-phosphate; L-tryptophan and glyceraldehyde-3-phosphate-forming] (EC 4.2.1.20), no gene assigned.
- Tetrahydrofolate + S-Aminomethyldihydrolipoylprotein -> NH3 + 5-10-Methylenetetrahydrofolate + Dihydrolipolprotein in the cytosol. S-aminomethyldihydrolipoylprotein:(6S)-tetrahydrofolate aminomethyltransferase (ammonia-forming) (EC 2.1.2.10), encoded by A4U99_RS15360 and A4U99_RS15365.
- NAD + Dihydrolipolprotein <-> NADH + H+ + Lipoylprotein in the cytosol. dihydrolipoylprotein:NAD+ oxidoreductase (EC 1.8.1.4), encoded by A4U99_RS15365 or (A4U99_RS15375 and A4U99_RS15370 and A4U99_RS15365).
- Glycine + H+ + Lipoylprotein -> CO2 + S-Aminomethyldihydrolipoylprotein in the cytosol. glycine:lipoylprotein oxidoreductase (decarboxylating and acceptor-aminomethylating) (EC 1.4.4.2), encoded by A4U99_RS15375 or A4U99_RS15370.
- H2O + phosphoserine -> Phosphate + L-Serine in the cytosol. O-phospho-L-serine phosphohydrolase (EC 3.1.3.3), encoded by A4U99_RS17965 and A4U99_RS14135.

Genes: A4U99_RS02220, A4U99_RS02225, A4U99_RS15365, A4U99_RS15375, A4U99_RS15370, A4U99_RS08320, A4U99_RS15755, A4U99_RS10435, A4U99_RS08315, A4U99_RS09775, A4U99_RS05415, A4U99_RS14135, A4U99_RS17965, A4U99_RS09190, A4U99_RS00215, A4U99_RS18330, A4U99_RS03695, A4U99_RS15675, A4U99_RS05200, A4U99_RS15360, A4U99_RS11375, A4U99_RS03685, A4U99_RS03690